One subsystem of SR_BR_Cellulose (itsamit/BovineGut), a genome-scale metabolic model of an organism or community that the file does not name: 6 reactions and 12 genes.
The model file names no subsystems; reactions are grouped by the subsystem or pathway that their identifiers have in BiGG, VMH, KEGG or MetaCyc, so a group may be only a fragment of its pathway.

1. chenodeoxycholoyltaurine amidohydrolase, EC 3.5.1.24, 3.5.1.74
   Taurochenodeoxycholate + H2O ⇌ Taurine + Chenodiol  (c0sr)
   Genes: fig|6666666.1104745.peg.2892 or fig|6666666.1104745.peg.1292 or fig|6666666.1104745.peg.2749 or fig|6666666.1104745.peg.1230 or fig|6666666.1104745.peg.1304 or fig|6666666.1104745.peg.37 or fig|6666666.1104745.peg.1610 or fig|6666666.1104745.peg.1528 or fig|6666666.1104745.peg.2882 or fig|6666666.1104745.peg.2305 or fig|6666666.1104745.peg.2614

2. Taurocholate amidohydrolase, EC 3.5.1.24
   Taurocholate + H2O ⇌ Taurine + Cholate  (c0sr)
   Genes: fig|6666666.1104745.peg.1292 or fig|6666666.1104745.peg.2892 or fig|6666666.1104745.peg.1230 or fig|6666666.1104745.peg.2749 or fig|6666666.1104745.peg.1304 or fig|6666666.1104745.peg.37 or fig|6666666.1104745.peg.1610 or fig|6666666.1104745.peg.2882 or fig|6666666.1104745.peg.2305 or fig|6666666.1104745.peg.1528 or fig|6666666.1104745.peg.2614

3. Glycocholate amidohydrolase, EC 3.5.1.24
   Glycocholate + H2O ⇌ Cholate + Glycine  (c0sr)
   Genes: fig|6666666.1104745.peg.37 or fig|6666666.1104745.peg.1610 or fig|6666666.1104745.peg.2882 or fig|6666666.1104745.peg.2305 or fig|6666666.1104745.peg.1528 or fig|6666666.1104745.peg.2614 or fig|6666666.1104745.peg.2892 or fig|6666666.1104745.peg.1292 or fig|6666666.1104745.peg.1230 or fig|6666666.1104745.peg.2749 or fig|6666666.1104745.peg.1304

4. Glycochenodeoxycholate amidohydrolase, EC 3.5.1.24
   Glycochenodeoxycholate + H2O ⇌ Glycine + Chenodiol  (c0sr)
   Genes: fig|6666666.1104745.peg.1292 or fig|6666666.1104745.peg.2892 or fig|6666666.1104745.peg.2749 or fig|6666666.1104745.peg.1230 or fig|6666666.1104745.peg.1304 or fig|6666666.1104745.peg.37 or fig|6666666.1104745.peg.1610 or fig|6666666.1104745.peg.1528 or fig|6666666.1104745.peg.2882 or fig|6666666.1104745.peg.2305 or fig|6666666.1104745.peg.2614

5. 3alpha 7alpha 12alpha trihydroxy 5beta cholanoyl CoA propanoyl CoA C acyltransferase, EC 2.3.1.176
   Choloyl-CoA + Propionyl-CoA ⇌ 3alpha,7alpha,12alpha-Trihydroxy-5beta-24-oxocholestanoyl-CoA + CoA  (c0sr)
   Genes: fig|6666666.1104745.peg.2818

6. Propanoyl-CoA:acetyl-CoA C-acyltransferase, EC 2.3.1.176
   Chenodeoxycholoyl-CoA + Propionyl-CoA ⇌ 3alpha,7alpha-Dihydroxy-5beta-24-oxocholestanoyl-CoA + CoA  (c0sr)
   Genes: fig|6666666.1104745.peg.2818

Subsystem: Primary bile acid biosynthesis